Cardiolipin Biosynthesis CL(13:0/13:0/a-13:0/24:0) (SMP0665751)

Organism: Rattus norvegicus
Category: Metabolite Pathway / Metabolic
Propagated by homology from SMP0225248

Summary:
Cardiolipin (CL) is an important component of the inner mitochondrial membrane where it constitutes about 20% of the total lipid composition. It is essential for the optimal function of numerous enzymes that are involved in mitochondrial energy metabolism (Wikipedia). Cardiolipin biosynthesis occurs mainly in the mitochondria, but there also exists an alternative synthesis route for CDP-diacylglycerol that takes place in the endoplasmic reticulum. This second route may supplement this pathway. All membrane-localized enzymes are coloured dark green in the image. First, dihydroxyacetone phosphate (or glycerone phosphate) from glycolysis is used by the cytosolic enzyme glycerol-3-phosphate dehydrogenase [NAD(+)] to synthesize sn-glycerol 3-phosphate. Second, the mitochondrial outer membrane enzyme glycerol-3-phosphate acyltransferase esterifies an acyl-group to the sn-1 position of sn-glycerol 3-phosphate to form 1-acyl-sn-glycerol 3-phosphate (lysophosphatidic acid or LPA). Third, the enzyme 1-acyl-sn-glycerol-3-phosphate acyltransferase converts LPA into phosphatidic acid (PA or 1,2-diacyl-sn-glycerol 3-phosphate) by esterifying an acyl-group to the sn-2 position of the glycerol backbone. PA is then transferred to the inner mitochondrial membrane to continue cardiolipin synthesis. Fourth, magnesium-dependent phosphatidate cytidylyltransferase catalyzes the conversion of PA into CDP-diacylglycerol. Fifth, CDP-diacylglycerol--glycerol-3-phosphate 3-phosphatidyltransferase synthesizes phosphatidylglycerophosphate (PGP). Sixth, phosphatidylglycerophosphatase and protein-tyrosine phosphatase dephosphorylates PGP to form phosphatidylglycerol (PG). Last, cardiolipin synthase catalyzes the synthesis of cardiolipin by transferring a phosphatidyl group from a second CDP-diacylglycerol to PG. It requires a divalent metal cation cofactor.

References:
PMID 15057822, PMID 22673903, PMID 15489334, PMID 15632090